One subsystem of Latilactobacillus_curvatus_ELA214062_testmultiplegenomes (TheMEMOLab/SalmonMicrobialGenomeAtlas_SMGA), a genome-scale metabolic model of Latilactobacillus curvatus: 6 reactions and 6 genes.
The model file names no subsystems; reactions are grouped by the subsystem or pathway that their identifiers have in BiGG, VMH, KEGG or MetaCyc, so a group may be only a fragment of its pathway.

- ATP + H2O + L-Methionine => Phosphate + H+ + Diphosphate + S-Adenosyl-L-methionine in the cytosol. ATP L methionine S adenosyltransferase (EC 2.5.1.6), encoded by Latilactobacillus_curvatus_ELA214062__testmultiplegenomes.RAST.CDS.1170.
- H2O + S-Adenosyl-L-homocysteine <=> Adenine + S-Ribosyl-L-homocysteine in the cytosol. S Adenosyl L homocysteine homocysteinylribohydrolase (EC 3.2.2.9), encoded by Latilactobacillus_curvatus_ELA214062__testmultiplegenomes.RAST.CDS.1538.
- H2O + 5-Methylthioadenosine <=> Adenine + 5-Methylthio-D-ribose in the cytosol. Methylthioadenosine methylthioribohydrolase (EC 3.2.2.16, 3.2.2.9), encoded by Latilactobacillus_curvatus_ELA214062__testmultiplegenomes.RAST.CDS.1538 and Latilactobacillus_curvatus_ELA214062__testmultiplegenomes.RAST.CDS.1538.
- H+ + 3-Sulfino-L-alanine <=> L-Alanine + Sulfur dioxide in the cytosol. 3 Sulfino L alanine 4 carboxy lyase (EC 4.1.1.12), encoded by Latilactobacillus_curvatus_ELA214062__testmultiplegenomes.RAST.CDS.270.
- 2-Oxoglutarate + L-Cysteine <=> L-Glutamate + Mercaptopyruvate in the cytosol. L Cysteine 2 oxoglutarate aminotransferase (EC 2.6.1.1, 2.6.1.3), encoded by Latilactobacillus_curvatus_ELA214062__testmultiplegenomes.RAST.CDS.1103.
- H2O + L-Methionine + Oxidized thioredoxin <=> Reduced thioredoxin + L-Methionine Sulfoxide in the cytosol. L methionine oxidized thioredoxin S oxidoreductase (EC 1.8.4.13, 1.8.4.14), encoded by Latilactobacillus_curvatus_ELA214062__testmultiplegenomes.RAST.CDS.1510 or Latilactobacillus_curvatus_ELA214062__testmultiplegenomes.RAST.CDS.1356.

Genes: Latilactobacillus_curvatus_ELA214062__testmultiplegenomes.RAST.CDS.1170, Latilactobacillus_curvatus_ELA214062__testmultiplegenomes.RAST.CDS.1538, Latilactobacillus_curvatus_ELA214062__testmultiplegenomes.RAST.CDS.270, Latilactobacillus_curvatus_ELA214062__testmultiplegenomes.RAST.CDS.1103, Latilactobacillus_curvatus_ELA214062__testmultiplegenomes.RAST.CDS.1510, Latilactobacillus_curvatus_ELA214062__testmultiplegenomes.RAST.CDS.1356

Subsystem: Cysteine and methionine metabolism